A KEGG organism pathway
Organism: Cobetia sp. cqz5-12 (Prokaryotes > Bacteria > other Gammaproteobacteria > Cobetia)
Derived from the reference map by orthology, which does not show that the pathway is active here.
Only part of this genome's gene assignments is listed here.

[Reactions]
* Succinate + Quinone => Fumarate + Hydroquinone. Quinone + Succinate <=> Hydroquinone + Fumarate (R02164, EC 1.3.5.1). Catalysed by succinate dehydrogenase flavoprotein subunit: F8A90_02520; succinate dehydrogenase iron-sulfur subunit: F8A90_02525; succinate dehydrogenase cytochrome b subunit: sdhC (F8A90_02510); succinate dehydrogenase membrane anchor subunit: sdhD (F8A90_02515).

[Other genes on the map]
* F8A90_01485: hypothetical protein [K00404; EC 7.1.1.9]
* petA (F8A90_03525): (GenBank) ubiquinol-cytochrome c reductase iron-sulfur subunit [K00411; EC 7.1.1.8]
* cydX (F8A90_05555): (GenBank) cytochrome bd-I oxidase subunit CydX [K00424; EC 7.1.1.7]
* F8A90_05545: cytochrome bd-I ubiquinol oxidase subunit CydA [K00425; EC 7.1.1.7]
* F8A90_10355: cytochrome ubiquinol oxidase subunit I [K00425; EC 7.1.1.7]
* cydB (F8A90_05550): (GenBank) cytochrome d ubiquinol oxidase subunit II [K00426; EC 7.1.1.7]
* cydB (F8A90_10350): (GenBank) cytochrome d ubiquinol oxidase subunit II [K00426; EC 7.1.1.7]
* ppk1 (F8A90_15590): (GenBank) polyphosphate kinase 1 [K00937; EC 2.7.4.1]
* F8A90_04050: inorganic diphosphatase [K01507; EC 3.6.1.1]
* atpB (F8A90_17335): F-type H+-transporting ATPase subunit a [K02108]
* atpE (F8A90_17330): F-type H+-transporting ATPase subunit c [K02110]
* F8A90_17315: F0F1 ATP synthase subunit alpha [K02111; EC 7.1.2.2, 7.2.2.1]
* atpD (F8A90_17305): (GenBank) F0F1 ATP synthase subunit beta [K02112; EC 7.1.2.2, 7.2.2.1]
* atpG (F8A90_17310): F-type H+-transporting ATPase subunit gamma [K02115]
* cyoE (F8A90_02190): (GenBank) protoheme IX farnesyltransferase [K02257; EC 2.5.1.141]
* F8A90_04770: cytochrome c oxidase assembly protein [K02258]
* F8A90_04795: heme A synthase [K02259; EC 1.17.99.9]
* ctaD (F8A90_04765): (GenBank) cytochrome c oxidase subunit I [K02274; EC 7.1.1.9]
* coxB (F8A90_04760): (GenBank) cytochrome c oxidase subunit II [K02275; EC 7.1.1.9]
* F8A90_04775: cytochrome c oxidase subunit 3 [K02276; EC 7.1.1.9]
* cyoA (F8A90_02170): (GenBank) ubiquinol oxidase subunit II [K02297; EC 7.1.1.3]
* cyoB (F8A90_02175): (GenBank) cytochrome o ubiquinol oxidase subunit I [K02298; EC 7.1.1.3]
* cyoC (F8A90_02180): cytochrome o ubiquinol oxidase subunit III [K02299]
* cyoD (F8A90_02185): cytochrome o ubiquinol oxidase subunit IV [K02300]
* F8A90_03060: NAD(P)\/FAD-dependent oxidoreductase [K03885; EC 1.6.5.9]
* F8A90_07730: hypothetical protein [K03885; EC 1.6.5.9]
* ppk2 (F8A90_13110): (GenBank) polyphosphate kinase 2 [K22468; EC 2.7.4.34]

The pathway described above: Oxidative phosphorylation - Cobetia sp. cqz5-12
KEGG pathway cobc00190
Class: Metabolism > Energy metabolism

[Modules complete in this genome]
* Cytochrome bd ubiquinol oxidase (M00153)
* Succinate dehydrogenase, prokaryotes (M00149)
* Cytochrome bc1 complex respiratory unit (M00151)
* Cytochrome c oxidase, prokaryotes (M00155)
* Cytochrome o ubiquinol oxidase (M00417)
* F-type ATPase, prokaryotes and chloroplasts (M00157)
